Organism: Rattus norvegicus
Category: Metabolic

## Description
A triglyceride (TG, triacylglycerol, TAG, or triacylglyceride) is an ester derived from glycerol and three fatty acids. Triglycerides are the main constituents of body fat in humans and other animals, as well as vegetable fat. They are also present in the blood to enable the bidirectional transference of adipose fat and blood glucose from the liver, and are a major component of human skin oils (Wikipedia). De novo biosynthesis of triglycerides is also known as the phosphatidic acid pathway, and it is mainly associated with the liver and adipose tissue. All membrane-localized enzymes are coloured dark green in the image. First, dihydroxyacetone phosphate (or glycerone phosphate) from glycolysis is used by the cytosolic enzyme glycerol-3-phosphate dehydrogenase [NAD(+)] to synthesize sn-glycerol 3-phosphate. Second, the mitochondrial outer membrane enzyme glycerol-3-phosphate acyltransferase esterifies an acyl-group to the sn-1 position of sn-glycerol 3-phosphate to form 1-acyl-sn-glycerol 3-phosphate (lysophosphatidic acid or LPA). The next three steps are localized to the endoplasmic reticulum membrane. The enzyme 1-acyl-sn-glycerol-3-phosphate acyltransferase converts LPA into phosphatidic acid (1,2-diacyl-sn-glycerol 3-phosphate) by esterifying an acyl-group to the sn-2 position of the glycerol backbone. Next, magnesium-dependent phosphatidate phosphatase catalyzes the conversion of phosphatidic acid into diacylglycerol. Last, the enzyme diacylglycerol O-acyltransferase synthesizes triacylglycerol from diacylglycerol and a fatty acyl-CoA.

## Steps
1. NADH + Dihydroxyacetone phosphate + Hydrogen Ion => NAD + Glycerol 3-phosphate; catalyst: Glycerol-3-phosphate dehydrogenase [NAD(+)], cytoplasmic (Gpd1l)
2. Isoeicosanoyl-CoA + Glycerol 3-phosphate => Coenzyme A + LPA(i-20:0/0:0); catalyst: Glycerol-3-phosphate acyltransferase 2, mitochondrial (Gpat2)
3. Transport: LPA(i-20:0/0:0) [Mitochondrial Outer Membrane] => LPA(i-20:0/0:0) [Endoplasmic Reticulum Membrane]
4. LPA(i-20:0/0:0) + Isododecanoyl-CoA => Coenzyme A + PA(i-20:0/i-12:0); catalyst: 1-acylglycerol-3-phosphate O-acyltransferase 1
5. PA(i-20:0/i-12:0) + Water => DG(i-20:0/i-12:0/0:0) + Phosphate; catalyst: Lipin 2
6. Isopentadecanoyl-CoA + DG(i-20:0/i-12:0/0:0) => Coenzyme A + TG(i-20:0/i-12:0/i-15:0); catalyst: Diacylglycerol O-acyltransferase (Dgat1)

## Linked pathways
Glycolysis via Dihydroxyacetone phosphate

## Proteins
Glycerol-3-phosphate dehydrogenase [NAD(+)] (Gpd1l, D3ZAP9); Glycerol-3-phosphate acyltransferase 2, mitochondrial (Gpat2, D3ZI76); 1-acylglycerol-3-phosphate O-acyltransferase 1; Lipin 2; Diacylglycerol O-acyltransferase 1 (Dgat1, Q9ERM3)

## Metabolites
Coenzyme A; DG(i-20:0/i-12:0/0:0); Dihydroxyacetone phosphate; Glycerol 3-phosphate; Hydrogen Ion; Isododecanoyl-CoA; Isoeicosanoyl-CoA; Isopentadecanoyl-CoA; LPA(i-20:0/0:0); NAD; NADH; PA(i-20:0/i-12:0); Phosphate; TG(i-20:0/i-12:0/i-15:0); Water

Pathway: De Novo Triacylglycerol Biosynthesis TG(i-20:0/i-12:0/i-15:0) (SMP0107489, PW108530)